glycogen biosynthesis III (from alpha-maltose 1-phosphate) in an organism or community that the file does not name
Subsystem of GCA_000024945.1 (dienerlab/2026_strain_course), a genome-scale metabolic model of an organism or community that the file does not name. It holds 5 reactions and 2 genes.

- Glucose-1-phosphate ⇌ D-glucose-6-phosphate in the cytosol. alpha-D-Glucose 1-phosphate 1,6-phosphomutase (EC 5.4.2.2), encoded by CP001820_1_1546.
- Ribose 1-phosphate ⇌ ribose-5-phosphate in the cytosol. D-Ribose 1,5-phosphomutase (EC 5.4.2.2), encoded by CP001820_1_1546 or CP001820_1_774.
- alpha-D-Hexose 1-phosphate ⇌ alpha-D-Hexose 6-phosphate in the cytosol. alpha-D-Hexose 1-phosphate 1,6-phosphomutase (EC 5.4.2.2), encoded by CP001820_1_1546.
- Glucose-1-phosphate ⇌ beta-D-Glucose 6-phosphate in the cytosol. alpha-D-glucose 1,6-phosphomutase (EC 5.4.2.2), encoded by CP001820_1_1546.
- Ribose 1-phosphate ⇌ alpha-D-Ribose 5-phosphate in the cytosol. D-Ribose 1,5-phosphomutase (EC 5.4.2.2), encoded by CP001820_1_1546 or CP001820_1_774.

Genes: CP001820_1_1546, CP001820_1_774